Gut microbiome atlas model msp_0530: Glycerolipid metabolism
Organism: Dorea longicatena 2 (metagenomic species pangenome msp_0530)
12 reactions.
The model file names no subsystems; reactions are grouped by the subsystem or pathway that their identifiers have in BiGG, VMH, KEGG or MetaCyc, so a group may be only a fragment of its pathway.

1. Glycerol:NAD+ oxidoreductase, EC 1.1.1.6
   NADH + H+ + Glycerone → NAD + Glycerol  (cytosol)

2. ATP:glycerol 3-phosphotransferase, EC 2.7.1.30
   ATP + Glycerol → ADP + Glycerol-3-phosphate  (cytosol)

3. acyl-CoA:sn-glycerol-3-phosphate 1-O-acyltransferase, EC 2.3.1.15
   Glycerol-3-phosphate + Acyl-CoA → CoA + 1-Acyl-sn-glycerol 3-phosphate  (cytosol)

4. 1-acylglycerol-3-phosphate O-acyltransferase, EC 2.3.1.51
   1-Acyl-sn-glycerol 3-phosphate + Acyl-CoA → CoA + 1,2-diacyl-sn-glycerol 3-phosphate  (cytosol)

5. Glycerol:NAD+ oxidoreductase, EC 1.1.1.1, 1.1.1.2, 1.1.1.21, 1.1.1.72
   NADH + H+ + D-Glyceraldehyde → NAD + Glycerol  (cytosol)

6. Glycerol:NADP+ oxidoreductase, EC 1.1.1.1, 1.1.1.2, 1.1.1.21, 1.1.1.72
   NADPH + H+ + D-Glyceraldehyde → NADP + Glycerol  (cytosol)

7. D-Glyceraldehyde:NAD+ oxidoreductase, EC 1.2.1.3
   H2O + NAD + D-Glyceraldehyde → NADH + 2 H+ + Glycerate  (cytosol)

8. Digalactosyl-diacylglycerol galactohydrolase, EC 3.2.1.22
   H2O + DGDG → Galactose + MGDG  (cytosol)

9. ATP:1,2-diacylglycerol 3-phosphotransferase, EC 2.7.1.107
   ATP + 1,2-Diacyl-sn-glycerol → ADP + 1,2-diacyl-sn-glycerol 3-phosphate  (cytosol)

10. UDPglucose:1,2-diacylglycerol 3-D-glucosyltransferase, EC 2.4.1.157
   UDP-glucose + 1,2-Diacyl-sn-glycerol ⇌ UDP + Glcbeta1->3acyl2Gro  (cytosol)

11. Diglucosyl diacylglycerol synthase, EC 2.4.1.-
   UDP-glucose + Glcbeta1->3acyl2Gro ⇌ UDP + Diglucosyl-diacylglycerol  (cytosol)

12. Phosphatidylglycerol:membrane-derived-oligosaccharide-D-glucose, EC 2.7.8.20
   Phosphatidylglycerol + Diglucosyl-diacylglycerol ⇌ 1,2-Diacyl-sn-glycerol + Glycerophosphoglycoglycerolipid  (cytosol)